Cardiolipin Biosynthesis CL(18:1(9Z)/22:6(4Z,7Z,10Z,13Z,16Z,19Z)/16:1(9Z)/18:4(6Z,9Z,12Z,15Z)) (SMP0216272)

Organism: Homo sapiens
Category: Metabolic

Summary:
Cardiolipin (CL) is an important component of the inner mitochondrial membrane where it constitutes about 20% of the total lipid composition. It is essential for the optimal function of numerous enzymes that are involved in mitochondrial energy metabolism (Wikipedia). Cardiolipin biosynthesis occurs mainly in the mitochondria, but there also exists an alternative synthesis route for CDP-diacylglycerol that takes place in the endoplasmic reticulum. This second route may supplement this pathway. All membrane-localized enzymes are coloured dark green in the image. First, dihydroxyacetone phosphate (or glycerone phosphate) from glycolysis is used by the cytosolic enzyme glycerol-3-phosphate dehydrogenase [NAD(+)] to synthesize sn-glycerol 3-phosphate. Second, the mitochondrial outer membrane enzyme glycerol-3-phosphate acyltransferase esterifies an acyl-group to the sn-1 position of sn-glycerol 3-phosphate to form 1-acyl-sn-glycerol 3-phosphate (lysophosphatidic acid or LPA). Third, the enzyme 1-acyl-sn-glycerol-3-phosphate acyltransferase converts LPA into phosphatidic acid (PA or 1,2-diacyl-sn-glycerol 3-phosphate) by esterifying an acyl-group to the sn-2 position of the glycerol backbone. PA is then transferred to the inner mitochondrial membrane to continue cardiolipin synthesis. Fourth, magnesium-dependent phosphatidate cytidylyltransferase catalyzes the conversion of PA into CDP-diacylglycerol. Fifth, CDP-diacylglycerol--glycerol-3-phosphate 3-phosphatidyltransferase synthesizes phosphatidylglycerophosphate (PGP). Sixth, phosphatidylglycerophosphatase and protein-tyrosine phosphatase dephosphorylates PGP to form phosphatidylglycerol (PG). Last, cardiolipin synthase catalyzes the synthesis of cardiolipin by transferring a phosphatidyl group from a second CDP-diacylglycerol to PG. It requires a divalent metal cation cofactor.

Reactions among these elements:
1. Dihydroxyacetone phosphate + NADH => Glycerol 3-phosphate + NAD; catalyst: Glycerol-3-phosphate dehydrogenase [NAD(+)], cytoplasmic (GPD1)
2. Oleoyl-CoA + Glycerol 3-phosphate => Coenzyme A + LysoPA(18:1(9Z)/0:0); catalyst: Glycerol-3-phosphate acyltransferase (GPAM), glycerol-3-phosphate acyltransferase
3. LysoPA(18:1(9Z)/0:0) + Docosahexaenoyl-CoA => PA(18:1(9Z)/22:6(4Z,7Z,10Z,13Z,16Z,19Z)) + Coenzyme A; catalyst: 1-Acyl-sn-glycerol-3-phosphate acyltransferase epsilon (AGPAT5)
4. Cytidine triphosphate + PA(18:1(9Z)/22:6(4Z,7Z,10Z,13Z,16Z,19Z)) => Pyrophosphate + CDP-DG(18:1(9Z)/22:6(4Z,7Z,10Z,13Z,16Z,19Z)); catalyst: Phosphatidate cytidylyltransferase 2 (CDS2)
5. CDP-DG(18:1(9Z)/22:6(4Z,7Z,10Z,13Z,16Z,19Z)) + Glycerol 3-phosphate => PGP(18:1(9Z)/22:6(4Z,7Z,10Z,13Z,16Z,19Z)) + Cytidine monophosphate; catalyst: CDP-diacylglycerol--glycerol-3-phosphate 3-phosphatidyltransferase, mitochondrial (PGS1)

Proteins:
Glycerol-3-phosphate dehydrogenase [NAD(+)], cytoplasmic (GPD1, P21695); 1-Acyl-sn-glycerol-3-phosphate acyltransferase epsilon (AGPAT5, Q9NUQ2); Phosphatidate cytidylyltransferase 2 (CDS2, O95674); CDP-diacylglycerol--glycerol-3-phosphate 3-phosphatidyltransferase, mitochondrial (PGS1, Q32NB8); Phosphatidylglycerophosphatase and protein-tyrosine phosphatase 1 (PTPMT1, Q8WUK0); Cardiolipin synthase (CRLS1, Q9UJA2); Glycerol-3-phosphate acyltransferase

Genes in the diagram:
GPAM

Metabolites:
CDP-DG(18:1(9Z)/22:6(4Z,7Z,10Z,13Z,16Z,19Z)); Coenzyme A; Cytidine monophosphate; Cytidine triphosphate; Dihydroxyacetone phosphate; Docosahexaenoyl-CoA; Glycerol 3-phosphate; Hydrogen Ion; LysoPA(18:1(9Z)/0:0); NAD; NADH; Oleoyl-CoA; PA(18:1(9Z)/22:6(4Z,7Z,10Z,13Z,16Z,19Z)); PG(16:0/16:0); PGP(18:1(9Z)/22:6(4Z,7Z,10Z,13Z,16Z,19Z)); Phosphate; Pyrophosphate; Water

References:
PMID 16678169, PMID 21173190, PMID 22409430, PMID 18238778, PMID 16460752, PMID 24549054, PMID 7772607, PMID 14702039, PMID 17974005